Path2Models BMID000000141385: Porphyrin and chlorophyll metabolism
Organism: Campylobacter fetus subsp. fetus (strain 82-40)
11 reactions and 12 genes.
The model assigns no subsystems; reactions are grouped by the KEGG pathway of their KEGG reaction, so a group may be only a fragment of its pathway. Arrows are two-way because the pipeline did not curate directions.

1. protoheme ferro-lyase (protoporphyrin-forming) (MNXR55401_i), EC 4.99.1.1
   2 H(+) + heme b <-> Fe(2+) + Protoporphyrin  (intracellular)
   Genes: CFF8240_0703 or CFF8240_0797

2. Uroporphyrinogen-III carboxy-lyase (MNXR5288_i), EC 4.1.1.37
   4 H(+) + uroporphyrinogen III(8-) <-> 4 CO(2) + coproporphyrinogen III(4-)  (intracellular)
   Genes: CFF8240_1456

3. coproporphyrinogen-III:S-adenosyl-L-methionine oxidoreductase(decarboxylating) (MNXR1273_i), EC 1.3.99.22
   2 CO(2) + 2 5'-deoxyadenosine + protoporphyrinogen(2-) + 2 L-methionine zwitterion <-> 2 S-adenosyl-L-methionine + coproporphyrinogen III(4-)  (intracellular)
   Genes: CFF8240_1118 or CFF8240_1571

4. Coproporphyrinogen:oxygen oxidoreductase(decarboxylating) (MNXR1272_i), EC 1.3.3.3
   2 H(+) + dioxygen + coproporphyrinogen III(4-) <-> 2 CO(2) + 2 H2O + protoporphyrinogen(2-)  (intracellular)
   Genes: CFF8240_1118 or CFF8240_1571

5. Uroporphyrinogen I carboxy-lyase (MNXR5289_i), EC 4.1.1.37
   4 H(+) + uroporphyrinogen I <-> 4 CO(2) + coproporphyrinogen I  (intracellular)
   Genes: CFF8240_1456

6. Hydroxymethylbilane hydro-lyase(cyclizing) (MNXR5287_i), EC 4.2.1.75
   H2O + uroporphyrinogen III(8-) <-> preuroporphyrinogen(8-)  (intracellular)
   Genes: CFF8240_1262

7. porphobilinogen:(4-[2-carboxyethyl]-3-[carboxymethyl]pyrrol-2-yl)methyltransferase (hydrolysing) (MNXR2980_i), EC 2.5.1.61, 4.2.1.24, 4.3.1.8
   H2O + 4 porphobilinogen(1-) <-> 4 NH4(+) + preuroporphyrinogen(8-)  (intracellular)
   Genes: CFF8240_0691

8. 5-aminolevulinate hydro-lyase (adding 5-aminolevulinate and cyclizing; porphobilinogen-forming) (MNXR4380_i), EC 4.2.1.24
   H(+) + 2 H2O + porphobilinogen(1-) <-> 2 5-aminolevulinate  (intracellular)
   Genes: CFF8240_1574

9. (S)-4-Amino-5-oxopentanoate 4,5-aminomutase (MNXR2422_i), EC 5.4.3.8
   5-aminolevulinate <-> (S)-4-amino-5-oxopentanoic acid zwitterion  (intracellular)
   Genes: CFF8240_1176

10. L-glutamate-semialdehyde: NADP+ oxidoreductase(L-glutamyl-tRNA(Glu)-forming) (MNXR48203_i), EC 1.2.1.70
   H(+) + NADPH + L-glutamyl-tRNA(Glu) <-> (S)-4-amino-5-oxopentanoic acid zwitterion + NADP(+) + tRNA(Glu)  (intracellular)
   Genes: CFF8240_0688

11. L-glutamate:tRNA(Glu) ligase (AMP-forming) (MNXR48752_i), EC 6.1.1.17, 6.1.1.24
   ATP + L-glutamate + tRNA(Glu) <-> diphosphate(3-) + AMP + L-glutamyl-tRNA(Glu)  (intracellular)
   Genes: CFF8240_0105 or CFF8240_1562

Genes: CFF8240_1118, CFF8240_1571, CFF8240_0703, CFF8240_0797, CFF8240_1456, CFF8240_1262, CFF8240_0691, CFF8240_1574, CFF8240_1176, CFF8240_0688, CFF8240_0105, CFF8240_1562